Cell Envelope Biosynthesis in Limosilactobacillus reuteri
Subsystem of Lreu_LTH2584 (Lactobacillus_reuteri_MM41A_GEM), a genome-scale metabolic model of Limosilactobacillus reuteri. It holds 87 reactions and 41 genes.
The model file names no subsystems; reactions are grouped by the subsystem or pathway that their identifiers have in BiGG, VMH, KEGG or MetaCyc, so a group may be only a fragment of its pathway.

reaction | equation | compartment | EC | gene rule | PMID
3OAR121: 3-oxoacyl-[acyl-carrier-protein] reductase (n-C12:1) | 3-oxo-cis-dodec-5-enoyl-[acyl-carrier protein] + H+ + NADPH -> (R)-3-hydroxy-cis-dodec-5-enoyl-[acyl-carrier protein] + NADP+ | cytosol | 1.1.1.100 | LR3_RS03375 | -
3HAD121: 3-hydroxyacyl-[acyl-carrier-protein] dehydratase (n-C12:1) | (R)-3-hydroxy-cis-dodec-5-enoyl-[acyl-carrier protein] -> H2O + Trans-3-cis-5-dodecenoyl-[acyl-carrier protein] | cytosol | 4.2.1.61 | b0954_missing or LR3_RS03360 | -
EAR121x: Enoyl-[acyl-carrier-protein] reductase (NADH) (n-C12:1) | H+ + NADH + Trans-3-cis-5-dodecenoyl-[acyl-carrier protein] -> Cis-dodec-5-enoyl-[acyl-carrier protein] (n-C12:1) + NAD+ | cytosol | 1.3.1.9 | LR3_RS03340 | -
EAR121y: Enoyl-[acyl-carrier-protein] reductase (NADPH) (n-C12:1) | H+ + NADPH + Trans-3-cis-5-dodecenoyl-[acyl-carrier protein] -> Cis-dodec-5-enoyl-[acyl-carrier protein] (n-C12:1) + NADP+ | cytosol | 1.3.1.10 | LR3_RS03340 | -
3OAR141: 3-oxoacyl-[acyl-carrier-protein] reductase (n-C14:1) | 3-oxo-cis-myristol-7-eoyl-[acyl-carrier protein] + H+ + NADPH -> (R)-3-hydroxy-cis-myristol-7-eoyl-[acyl-carrier protein] + NADP+ | cytosol | 1.1.1.100 | LR3_RS03375 | -
3HAD141: 3-hydroxyacyl-[acyl-carrier-protein] dehydratase (n-C14:1) | (R)-3-hydroxy-cis-myristol-7-eoyl-[acyl-carrier protein] -> H2O + Trans-3-cis-7-myristoleoyl-[acyl-carrier protein] | cytosol | 4.2.1.61 | b0954_missing or LR3_RS03360 | -
EAR141x: Enoyl-[acyl-carrier-protein] reductase (NADH) (n-C14:1) | H+ + NADH + Trans-3-cis-7-myristoleoyl-[acyl-carrier protein] -> NAD+ + Cis-tetradec-7-enoyl-[acyl-carrier protein] (n-C14:1) | cytosol | 1.3.1.9 | LR3_RS03340 | -
FA141ACPHi: fatty-acyl-ACP hydrolase | H2O + Cis-tetradec-7-enoyl-[acyl-carrier protein] (n-C14:1) <-> Acyl carrier protein + H+ + tetradecenoate (n-C14:1) | cytosol | 3.1.2.14 | LR3_RS08775 | -
FA120ACPHi: fatty-acyl-ACP hydrolase | Dodecanoyl-ACP (n-C12:0ACP) + H2O <-> Acyl carrier protein + Dodecanoate + H+ | cytosol | 3.1.2.21 | LR3_RS08775 | -
FA140ACPHi: fatty-acyl-ACP hydrolase | H2O + Myristoyl-ACP (n-C14:0ACP) <-> Acyl carrier protein + H+ + tetradecanoate | cytosol | 3.1.2.14 | LR3_RS08775 | -
FA160ACPHi: fatty-acyl-ACP hydrolase | H2O + Palmitoyl-ACP (n-C16:0ACP) <-> Acyl carrier protein + H+ + Hexadecanoate (n-C16:0) | cytosol | 3.1.2.14 | LR3_RS08775 | -
FA161ACPHi: fatty-acyl-ACP hydrolase | H2O + Hexadecanoyl acyl carrier protein <-> Acyl carrier protein + H+ + hexadecenoate (n-C16:1) | cytosol | 3.1.2.14 | LR3_RS08775 | -
EAR141y: Enoyl-[acyl-carrier-protein] reductase (NADPH) (n-C14:1) | H+ + NADPH + Trans-3-cis-7-myristoleoyl-[acyl-carrier protein] -> NADP+ + Cis-tetradec-7-enoyl-[acyl-carrier protein] (n-C14:1) | cytosol | 1.3.1.10 | LR3_RS03340 | -
3OAR161: 3-oxoacyl-[acyl-carrier-protein] reductase (n-C16:1) | 3-oxo-cis-palm-9-eoyl-[acyl-carrier protein] + H+ + NADPH -> (R)-3-hydroxy-cis-palm-9-eoyl-[acyl-carrier protein] + NADP+ | cytosol | 1.1.1.100 | LR3_RS03375 | -
3HAD161: 3-hydroxyacyl-[acyl-carrier-protein] dehydratase (n-C16:1) | (R)-3-hydroxy-cis-palm-9-eoyl-[acyl-carrier protein] -> H2O + Trans-3-cis-9-palmitoleoyl-[acyl-carrier protein] | cytosol | 4.2.1.61 | b0954_missing or LR3_RS03360 | -
EAR161x: Enoyl-[acyl-carrier-protein] reductase (NADH) (n-C16:1) | H+ + NADH + Trans-3-cis-9-palmitoleoyl-[acyl-carrier protein] -> Hexadecanoyl acyl carrier protein + NAD+ | cytosol | 1.3.1.9 | LR3_RS03340 | -
3OAS181: 3-oxoacyl-[acyl-carrier-protein] synthase (n-C18:1) | H+ + Hexadecanoyl acyl carrier protein + Malonyl acyl carrier protein -> 3-oxo-cis-vacc-11-enoyl-[acyl-carrier protein] + Acyl carrier protein + CO2 | cytosol | 2.3.1.179 | LR3_RS03370 | -
3OAR181: 3-oxoacyl-[acyl-carrier-protein] reductase (n-C18:1) | 3-oxo-cis-vacc-11-enoyl-[acyl-carrier protein] + H+ + NADPH -> (R)-3-hydroxy-cis-vacc-11-enoyl-[acyl-carrier protein] + NADP+ | cytosol | 1.1.1.100 | LR3_RS03375 | -
3HAD181: 3-hydroxyacyl-[acyl-carrier-protein] dehydratase (n-C18:1) | (R)-3-hydroxy-cis-vacc-11-enoyl-[acyl-carrier protein] -> H2O + Trans-3-cis-11-vacceoyl-[acyl-carrier protein] | cytosol | 4.2.1.61 | b0954_missing or LR3_RS03360 | -
EAR181x: Enoyl-[acyl-carrier-protein] reductase (NADH) (n-C18:1) | H+ + NADH + Trans-3-cis-11-vacceoyl-[acyl-carrier protein] -> NAD+ + Cis Octadec 2 enoyl acyl carrier protein | cytosol | 1.3.1.9 | LR3_RS03340 | -
EAR181y: Enoyl-[acyl-carrier-protein] reductase (NADPH) (n-C18:1) | H+ + NADPH + Trans-3-cis-11-vacceoyl-[acyl-carrier protein] -> NADP+ + Cis Octadec 2 enoyl acyl carrier protein | cytosol | 1.3.1.10 | LR3_RS03340 | -
EAR161y: Enoyl-[acyl-carrier-protein] reductase (NADPH) (n-C16:1) | H+ + NADPH + Trans-3-cis-9-palmitoleoyl-[acyl-carrier protein] -> Hexadecanoyl acyl carrier protein + NADP+ | cytosol | 1.3.1.10 | LR3_RS03340 | -
3OAR40: 3-oxoacyl-[acyl-carrier-protein] reductase (n-C4:0) | Acetoacetyl acyl carrier protein + H+ + NADPH <-> (3R)-3-Hydroxyacyl-[acyl-carrier protein] + NADP+ | cytosol | 1.1.1.100 | LR3_RS03375 | -
3HAD40: 3-hydroxyacyl-[acyl-carrier-protein] dehydratase (n-C4:0) | (3R)-3-Hydroxyacyl-[acyl-carrier protein] -> But 2 enoyl acyl carrier protein + H2O | cytosol | 4.2.1.58 | b0954_missing or LR3_RS03360 | -
EAR40x: Enoyl-[acyl-carrier-protein] reductase (NADH) (n-C4:0) | But 2 enoyl acyl carrier protein + H+ + NADH -> Butyryl acyl carrier protein + NAD+ | cytosol | 2.3.1.- | LR3_RS03340 | -
3OAS60: 3-oxoacyl-[acyl-carrier-protein] synthase (n-C6:0) | Butyryl acyl carrier protein + H+ + Malonyl acyl carrier protein -> 3-Oxohexanoyl-[acyl-carrier protein] + Acyl carrier protein + CO2 | cytosol | 2.3.1.86 | LR3_RS03370 or b2323_missing | -
3OAR60: 3-oxoacyl-[acyl-carrier-protein] reductase (n-C6:0) | 3-Oxohexanoyl-[acyl-carrier protein] + H+ + NADPH <-> (R)-3-Hydroxyhexanoyl-[acyl-carrier protein] + NADP+ | cytosol | 1.1.1.100, 2.3.1.-, 2.3.1.85, 2.3.1.86 | LR3_RS03375 | -
3HAD60: 3-hydroxyacyl-[acyl-carrier-protein] dehydratase (n-C6:0) | (R)-3-Hydroxyhexanoyl-[acyl-carrier protein] -> H2O + Trans-Hex-2-enoyl-[acyl-carrier protein] | cytosol | 2.3.1.-, 2.3.1.85, 2.3.1.86, 4.2.1.58, 4.2.1.59 | b0954_missing or LR3_RS03360 | -
EAR60x: Enoyl-[acyl-carrier-protein] reductase (NADH) (n-C6:0) | H+ + NADH + Trans-Hex-2-enoyl-[acyl-carrier protein] -> Hexanoyl acyl carrier protein + NAD+ | cytosol | 2.3.1.- | LR3_RS03340 | -
3OAS80: 3-oxoacyl-[acyl-carrier-protein] synthase (n-C8:0) | H+ + Hexanoyl acyl carrier protein + Malonyl acyl carrier protein -> 3-Oxooctanoyl-[acyl-carrier protein] + Acyl carrier protein + CO2 | cytosol | 2.3.1.86 | b2323_missing or LR3_RS03370 | -
3OAR80: 3-oxoacyl-[acyl-carrier-protein] reductase (n-C8:0) | 3-Oxooctanoyl-[acyl-carrier protein] + H+ + NADPH <-> (R)-3-Hydroxyoctanoyl-[acyl-carrier protein] + NADP+ | cytosol | 1.1.1.100, 2.3.1.-, 2.3.1.85, 2.3.1.86 | LR3_RS03375 | -
3HAD80: 3-hydroxyacyl-[acyl-carrier-protein] dehydratase (n-C8:0) | (R)-3-Hydroxyoctanoyl-[acyl-carrier protein] -> H2O + Trans-Oct-2-enoyl-[acyl-carrier protein] | cytosol | 2.3.1.-, 2.3.1.85, 2.3.1.86, 4.2.1.58, 4.2.1.59, 4.2.1.61 | b0954_missing or LR3_RS03360 | -
EAR80x: Enoyl-[acyl-carrier-protein] reductase (NADH) (n-C8:0) | H+ + NADH + Trans-Oct-2-enoyl-[acyl-carrier protein] -> NAD+ + Octanoyl acyl carrier protein | cytosol | 2.3.1.- | LR3_RS03340 | -
3OAS100: 3-oxoacyl-[acyl-carrier-protein] synthase (n-C10:0) | H+ + Malonyl acyl carrier protein + Octanoyl acyl carrier protein -> 3-Oxodecanoyl-[acyl-carrier protein] + Acyl carrier protein + CO2 | cytosol | 2.3.1.86 | b2323_missing or LR3_RS03370 | -
3OAR100: 3-oxoacyl-[acyl-carrier-protein] reductase (n-C10:0) | 3-Oxodecanoyl-[acyl-carrier protein] + H+ + NADPH <-> (R)-3-Hydroxydecanoyl-[acyl-carrier protein] + NADP+ | cytosol | 1.1.1.100, 2.3.1.-, 2.3.1.85, 2.3.1.86 | LR3_RS03375 | -
3HAD100: 3-hydroxyacyl-[acyl-carrier-protein] dehydratase (n-C10:0) | (R)-3-Hydroxydecanoyl-[acyl-carrier protein] -> H2O + Trans-Dec-2-enoyl-[acyl-carrier protein] | cytosol | 2.3.1.-, 2.3.1.85, 2.3.1.86, 4.2.1.58, 4.2.1.59, 4.2.1.60, 4.2.1.61 | b0954_missing or LR3_RS03360 | -
EAR100x: Enoyl-[acyl-carrier-protein] reductase (NADH) (n-C10:0) | H+ + NADH + Trans-Dec-2-enoyl-[acyl-carrier protein] -> Decanoyl-ACP (n-C10:0ACP) + NAD+ | cytosol | 2.3.1.- | LR3_RS03340 | -
3OAS120: 3-oxoacyl-[acyl-carrier-protein] synthase (n-C12:0) | Decanoyl-ACP (n-C10:0ACP) + H+ + Malonyl acyl carrier protein -> 3-Oxododecanoyl-[acyl-carrier protein] + Acyl carrier protein + CO2 | cytosol | 2.3.1.86 | LR3_RS03370 or b2323_missing | -
3OAR120: 3-oxoacyl-[acyl-carrier-protein] reductase (n-C12:0) | 3-Oxododecanoyl-[acyl-carrier protein] + H+ + NADPH <-> (R)-3-Hydroxydodecanoyl-[acyl-carrier protein] + NADP+ | cytosol | 1.1.1.100, 2.3.1.-, 2.3.1.85, 2.3.1.86 | LR3_RS03375 | -
3HAD120: 3-hydroxyacyl-[acyl-carrier-protein] dehydratase (n-C12:0) | (R)-3-Hydroxydodecanoyl-[acyl-carrier protein] -> H2O + Trans-Dodec-2-enoyl-[acyl-carrier protein] | cytosol | 2.3.1.-, 2.3.1.85, 2.3.1.86, 4.2.1.58, 4.2.1.59, 4.2.1.60, 4.2.1.61 | LR3_RS03360 or b0954_missing | -
EAR120x: Enoyl-[acyl-carrier-protein] reductase (NADH) (n-C12:0) | H+ + NADH + Trans-Dodec-2-enoyl-[acyl-carrier protein] -> Dodecanoyl-ACP (n-C12:0ACP) + NAD+ | cytosol | 2.3.1.- | LR3_RS03340 | -
3OAS140: 3-oxoacyl-[acyl-carrier-protein] synthase (n-C14:0) | Dodecanoyl-ACP (n-C12:0ACP) + H+ + Malonyl acyl carrier protein -> 3-Oxotetradecanoyl-[acyl-carrier protein] + Acyl carrier protein + CO2 | cytosol | 2.3.1.86 | b2323_missing or LR3_RS03370 | -
3OAR140: 3-oxoacyl-[acyl-carrier-protein] reductase (n-C14:0) | 3-Oxotetradecanoyl-[acyl-carrier protein] + H+ + NADPH <-> (R)-3-Hydroxytetradecanoyl-[acyl-carrier protein] + NADP+ | cytosol | 1.1.1.100, 2.3.1.-, 2.3.1.85, 2.3.1.86 | LR3_RS03375 | -
3HAD140: 3-hydroxyacyl-[acyl-carrier-protein] dehydratase (n-C14:0) | (R)-3-Hydroxytetradecanoyl-[acyl-carrier protein] -> H2O + Trans-Tetradec-2-enoyl-[acyl-carrier protein] | cytosol | 2.3.1.-, 2.3.1.85, 2.3.1.86, 4.2.1.59, 4.2.1.61 | b0954_missing or LR3_RS03360 | -
EAR140x: Enoyl-[acyl-carrier-protein] reductase (NADH) (n-C14:0) | H+ + NADH + Trans-Tetradec-2-enoyl-[acyl-carrier protein] -> Myristoyl-ACP (n-C14:0ACP) + NAD+ | cytosol | 2.3.1.- | LR3_RS03340 | -
3OAS160: 3-oxoacyl-[acyl-carrier-protein] synthase (n-C16:0) | H+ + Malonyl acyl carrier protein + Myristoyl-ACP (n-C14:0ACP) -> 3-Oxohexadecanoyl-[acyl-carrier protein] + Acyl carrier protein + CO2 | cytosol | 2.3.1.86 | b2323_missing or LR3_RS03370 | -
3OAR160: 3-oxoacyl-[acyl-carrier-protein] reductase (n-C16:0) | 3-Oxohexadecanoyl-[acyl-carrier protein] + H+ + NADPH <-> R-3-hydroxypalmitoyl-[acyl-carrier protein] + NADP+ | cytosol | 1.1.1.100, 2.3.1.-, 2.3.1.85, 2.3.1.86 | LR3_RS03375 | -
3HAD160: 3-hydroxyacyl-[acyl-carrier-protein] dehydratase (n-C16:0) | R-3-hydroxypalmitoyl-[acyl-carrier protein] -> H2O + Trans-Hexadec-2-enoyl-[acyl-carrier protein] | cytosol | 2.3.1.-, 2.3.1.85, 2.3.1.86, 4.2.1.59, 4.2.1.61 | b0954_missing or LR3_RS03360 | -
EAR160x: Enoyl-[acyl-carrier-protein] reductase (NADH) (n-C16:0) | H+ + NADH + Trans-Hexadec-2-enoyl-[acyl-carrier protein] -> NAD+ + Palmitoyl-ACP (n-C16:0ACP) | cytosol | 1.3.1.9 | LR3_RS03340 | -
3OAS180: 3-oxoacyl-[acyl-carrier-protein] synthase (n-C18:0) | H+ + Malonyl acyl carrier protein + Palmitoyl-ACP (n-C16:0ACP) -> 3-Oxooctadecanoyl-[acyl-carrier protein] + Acyl carrier protein + CO2 | cytosol | 2.3.1.41 | LR3_RS03370 or b2323_missing | -
3OAR180: 3-oxoacyl-[acyl-carrier-protein] reductase (n-C18:0) | 3-Oxooctadecanoyl-[acyl-carrier protein] + H+ + NADPH <-> (R)-3-Hydroxyoctadecanoyl-[acyl-carrier protein] + NADP+ | cytosol | 1.1.1.100 | LR3_RS03375 | -
3HAD180: 3-hydroxyacyl-[acyl-carrier-protein] dehydratase (n-C18:0) | (R)-3-Hydroxyoctadecanoyl-[acyl-carrier protein] -> H2O + Trans-octadec-2-enoyl-[acyl-carrier protein] | cytosol | 2.3.1.-, 4.2.1.-, 4.2.1.61 | b0954_missing or LR3_RS03360 | -
EAR180x: Enoyl-[acyl-carrier-protein] reductase (NADH) (n-C18:0) | H+ + NADH + Trans-octadec-2-enoyl-[acyl-carrier protein] -> NAD+ + Octadecanoyl-ACP (n-C18:0ACP) | cytosol | 1.3.1.9 | LR3_RS03340 | -
EAR180y: Enoyl-[acyl-carrier-protein] reductase (NADPH) (n-C18:0) | H+ + NADPH + Trans-octadec-2-enoyl-[acyl-carrier protein] -> NADP+ + Octadecanoyl-ACP (n-C18:0ACP) | cytosol | 1.3.1.10 | LR3_RS03340 | -
EAR160y: Enoyl-[acyl-carrier-protein] reductase (NADPH) (n-C16:0) | H+ + NADPH + Trans-Hexadec-2-enoyl-[acyl-carrier protein] -> NADP+ + Palmitoyl-ACP (n-C16:0ACP) | cytosol | 1.3.1.10 | LR3_RS03340 | -
EAR140y: Enoyl-[acyl-carrier-protein] reductase (NADPH) (n-C14:0) | H+ + NADPH + Trans-Tetradec-2-enoyl-[acyl-carrier protein] -> Myristoyl-ACP (n-C14:0ACP) + NADP+ | cytosol | 2.3.1.86 | LR3_RS03340 | -
EAR120y: Enoyl-[acyl-carrier-protein] reductase (NADPH) (n-C12:0) | H+ + NADPH + Trans-Dodec-2-enoyl-[acyl-carrier protein] -> Dodecanoyl-ACP (n-C12:0ACP) + NADP+ | cytosol | 2.3.1.86 | LR3_RS03340 | -
EAR100y: Enoyl-[acyl-carrier-protein] reductase (NADPH) (n-C10:0) | H+ + NADPH + Trans-Dec-2-enoyl-[acyl-carrier protein] -> Decanoyl-ACP (n-C10:0ACP) + NADP+ | cytosol | 2.3.1.86 | LR3_RS03340 | -
EAR80y: Enoyl-[acyl-carrier-protein] reductase (NADPH) (n-C8:0) | H+ + NADPH + Trans-Oct-2-enoyl-[acyl-carrier protein] -> NADP+ + Octanoyl acyl carrier protein | cytosol | 2.3.1.86 | LR3_RS03340 | -
EAR60y: Enoyl-[acyl-carrier-protein] reductase (NADPH) (n-C6:0) | H+ + NADPH + Trans-Hex-2-enoyl-[acyl-carrier protein] -> Hexanoyl acyl carrier protein + NADP+ | cytosol | 2.3.1.86 | LR3_RS03340 | -
EAR40y: Enoyl-[acyl-carrier-protein] reductase (NADPH) (n-C4:0) | But 2 enoyl acyl carrier protein + H+ + NADPH -> Butyryl acyl carrier protein + NADP+ | cytosol | 2.3.1.86 | LR3_RS03340 | -
ALAALAr: D-alanine-D-alanine ligase (reversible) | 2 D-Alanine + ATP <-> ADP + D-Alanyl-D-alanine + H+ + Phosphate | cytosol | 6.3.2.4 | LR3_RS09535 or b0092_missing | -
UGMDDS: UDP-N-acetylmuramoyl-L-alanyl-D-glutamyl-meso-2,6-diaminopimeloyl-D-alanyl-D-alanine synthetase | D-Alanyl-D-alanine + ATP + UDP-N-acetylmuramoyl-L-alanyl-D-gamma-glutamyl-meso-2,6-diaminopimelate -> ADP + H+ + Phosphate + UDP-N-acetylmuramoyl-L-alanyl-D-glutamyl-meso-2,6-diaminopimeloyl-D-alanyl-D-alanine | cytosol | 6.3.2.10 | LR3_RS01810 | -
PAPPT3: Phospho-N-acetylmuramoyl-pentapeptide-transferase (meso-2,6-diaminopimelate) | Undecaprenyl phosphate + UDP-N-acetylmuramoyl-L-alanyl-D-glutamyl-meso-2,6-diaminopimeloyl-D-alanyl-D-alanine -> Undecaprenyl-diphospho-N-acetylmuramoyl-L-alanyl-D-glutamyl-meso-2,6-diaminopimeloyl-D-alanyl-D-alanine + UMP | cytosol | 2.7.8.13 | LR3_RS01030 | -
UAGPT3: UDP-N-acetylglucosamine-N-acetylmuramyl-(pentapeptide)pyrophosphoryl-undecaprenol N-acetylglucosamine transferase | UDP-N-acetyl-D-glucosamine + Undecaprenyl-diphospho-N-acetylmuramoyl-L-alanyl-D-glutamyl-meso-2,6-diaminopimeloyl-D-alanyl-D-alanine -> H+ + Undecaprenyl-diphospho-N-acetylmuramoyl-(N-acetylglucosamine)-L-ala-D-glu-meso-2,6-diaminopimeloyl-D-ala-D-ala + UDP | cytosol | 2.4.1.227 | LR3_RS01040 | -
UDPGPT: Undecaprenyl-phosphate glucose phosphotransferase | Undecaprenyl phosphate + UDPglucose <-> Undecaprenol-diphosphate-glucose + UMP | cytosol | - | LR3_RS04140 | -
G1PACT: Glucosamine-1-phosphate N-acetyltransferase | Acetyl-CoA + D-Glucosamine 1-phosphate -> N-Acetyl-D-glucosamine 1-phosphate + CoA + H+ | cytosol | 2.3.1.157, 2.3.1.4 | LR3_RS01920 | -
UAGDP: UDP-N-acetylglucosamine diphosphorylase | N-Acetyl-D-glucosamine 1-phosphate + H+ + UTP -> Diphosphate + UDP-N-acetyl-D-glucosamine | cytosol | 2.7.7.23 | LR3_RS01920 | -
UAG2E: UDP-N-acetylglucosamine 2-epimerase | UDP-N-acetyl-D-glucosamine <-> UDP-N-acetyl-D-mannosamine | cytosol | 5.1.3.14 | LR3_RS08660 or LR3_RS04205 | -
UAGCVT: UDP-N-acetylglucosamine 1-carboxyvinyltransferase | Phosphoenolpyruvate + UDP-N-acetyl-D-glucosamine -> Phosphate + UDP-N-acetyl-3-O-(1-carboxyvinyl)-D-glucosamine | cytosol | 2.5.1.7 | ((LR3_RS09510 or LLMG_RS01685_missing) or (LR3_RS09510 or lp_0510_missing)) or (LAR_RS01200_missing or LR3_RS09510) | -
UAPGR: UDP-N-acetylenolpyruvoylglucosamine reductase | H+ + NADPH + UDP-N-acetyl-3-O-(1-carboxyvinyl)-D-glucosamine -> NADP+ + UDP-N-acetylmuramate | cytosol | 1.3.1.98 | LR3_RS09145 | -
UAMAS: UDP-N-acetylmuramoyl-L-alanine synthetase | L-Alanine + ATP + UDP-N-acetylmuramate -> ADP + H+ + Phosphate + UDP-N-acetylmuramoyl-L-alanine | cytosol | 6.3.2.8 | LR3_RS07310 | -
UAMAGS: UDP-N-acetylmuramoyl-L-alanyl-D-glutamate synthetase | ATP + D-Glutamate + UDP-N-acetylmuramoyl-L-alanine -> ADP + H+ + Phosphate + UDP-N-acetylmuramoyl-L-alanyl-D-glutamate | cytosol | 6.3.2.9 | LR3_RS01035 | -
UAAGDS: UDP-N-acetylmuramoyl-L-alanyl-D-glutamyl-meso-2,6-diaminopimelate synthetase | Meso-2,6-Diaminoheptanedioate + ATP + UDP-N-acetylmuramoyl-L-alanyl-D-glutamate -> ADP + H+ + Phosphate + UDP-N-acetylmuramoyl-L-alanyl-D-gamma-glutamyl-meso-2,6-diaminopimelate | cytosol | 6.3.2.13 | LR3_RS04765 or LR3_RS09410 | -
G1PTMT: Glucose 1 phosphate thymidylyltransferase | DTTP + D-Glucose 1-phosphate + H+ -> DTDPglucose + Diphosphate | cytosol | - | LR3_RS04040 or LR3_RS04100 | -
TDPGDH: DTDPglucose 4,6-dehydratase | DTDPglucose -> DTDP-4-dehydro-6-deoxy-D-glucose + H2O | cytosol | 4.2.1.46 | LR3_RS04030 or b2041_missing | -
TDPDRE: DTDP-4-dehydrorhamnose 3,5-epimerase | DTDP-4-dehydro-6-deoxy-D-glucose -> DTDP-4-dehydro-6-deoxy-L-mannose | cytosol | 5.1.3.13 | LR3_RS04035 | -
TDPDRR: DTDP 4 dehydrorhamnose reductase | DTDP 6 deoxy L mannose + NADP+ <-> DTDP-4-dehydro-6-deoxy-L-mannose + H+ + NADPH | cytosol | 1.1.1.133 | LR3_RS04025 | -
G1PTT: Glucose-1-phosphate thymidylyltransferase | DTTP + D-Glucose 1-phosphate + H+ -> DTDPglucose + Diphosphate | cytosol | 2.7.7.24 | LR3_RS04040 or b3789_missing | -
GALUi: UTP-glucose-1-phosphate uridylyltransferase (irreversible) | D-Glucose 1-phosphate + H+ + UTP <-> Diphosphate + UDPglucose | cytosol | 2.7.7.64, 2.7.7.9 | LR3_RS08960 | -
GF6PTA: Glutamine-fructose-6-phosphate transaminase | D-Fructose 6-phosphate + L-Glutamine -> D-Glucosamine 6-phosphate + L-Glutamate | cytosol | 2.6.1.16 | LR3_RS09180 | -
PGAMT: Phosphoglucosamine mutase | D-Glucosamine 1-phosphate <-> D-Glucosamine 6-phosphate | cytosol | 5.4.2.10 | LLMG_RS02290_missing | -
GLUR: Glutamate racemase | D-Glutamate <-> L-Glutamate | cytosol | 5.1.1.3 | LR3_RS00280 | -
MI1PP: Myo-inositol 1-phosphatase | H2O + 1D-myo-Inositol 1-phosphate -> Myo-Inositol + Phosphate | cytosol | 3.1.3.25 | LR3_RS01265 or LR3_RS07525 | -
UDCPDP: Undecaprenyl-diphosphatase | H2O + Undecaprenyl diphosphate -> H+ + Phosphate + Undecaprenyl phosphate | cytosol | - | - | -
UDPGALM: UDPgalactopyranose mutase | UDPgalactose -> UDP-D-galacto-1,4-furanose | cytosol | 5.4.99.9 | LR3_RS04115 or lp_1219_missing | -
XYHDL: ?-D-xyloside xylohydrolase | H2O + Isoprimeverose -> D-Glucose + D-Xylose | cytosol | - | LR3_RS03900 | -